Histidine metabolism in Christensenella massiliensis Marseille P2438
Subsystem of EMBL GEMs Christensenella massiliensis Marseille P2438, a genome-scale metabolic model of Christensenella massiliensis Marseille P2438. It holds 9 reactions and 10 genes.
The model file names no subsystems; reactions are grouped by the subsystem or pathway that their identifiers have in BiGG, VMH, KEGG or MetaCyc, so a group may be only a fragment of its pathway.

1. 1-(5-phosphoribosyl)-5-[(5-phosphoribosylamino)methylideneamino)imidazole-4-carboxamide isomerase (PRMICI), EC 5.3.1.16
   1-(5-Phosphoribosyl)-5-[(5-phosphoribosylamino)methylideneamino]imidazole-4-carboxamide <-> 5-[(5-phospho-1-deoxyribulos-1-ylamino)methylideneamino]-1-(5-phosphoribosyl)imidazole-4-carboxamide  (cytosol)
   Genes: WP_079547418.1

2. Imidazole-glycerol-3-phosphate synthase (IG3PS), EC 4.1.3.-
   L-Glutamine + 5-[(5-phospho-1-deoxyribulos-1-ylamino)methylideneamino]-1-(5-phosphoribosyl)imidazole-4-carboxamide -> 5-Amino-1-(5-Phospho-D-ribosyl)imidazole-4-carboxamide + D-erythro-1-(Imidazol-4-yl)glycerol 3-phosphate + L-Glutamate + H+  (cytosol)
   Genes: WP_079547419.1 or (WP_079547417.1 and WP_079547419.1)

3. Imidazoleglycerol-phosphate dehydratase (IGPDH), EC 4.2.1.19
   D-erythro-1-(Imidazol-4-yl)glycerol 3-phosphate -> H2O + 3-(Imidazol-4-yl)-2-oxopropyl phosphate  (cytosol)
   Genes: WP_079547416.1

4. Histidinol-phosphate transaminase (HSTPT), EC 2.6.1.9
   L-Glutamate + 3-(Imidazol-4-yl)-2-oxopropyl phosphate -> 2-Oxoglutarate + L-Histidinol phosphate  (cytosol)
   Genes: WP_079546040.1

5. Histidinol-phosphatase (HISTP), EC 3.1.3.15
   H2O + L-Histidinol phosphate -> L-Histidinol + Phosphate  (cytosol)
   Genes: WP_079546220.1

6. Histidinol dehydrogenase (HISTD), EC 1.1.1.23
   H2O + L-Histidinol + 2 NAD+ -> 3 H+ + L-Histidine + 2 NADH  (cytosol)
   Genes: WP_079547415.1

7. Phosphoribosylpyrophosphate synthetase (PRPPS), EC 2.7.6.1
   ATP + Alpha-D-Ribose 5-phosphate <-> AMP + H+ + 5-Phospho-alpha-D-ribose 1-diphosphate  (cytosol)
   Genes: WP_079546711.1

8. ATP phosphoribosyltransferase (ATPPRT), EC 2.4.2.17
   ATP + 5-Phospho-alpha-D-ribose 1-diphosphate -> Diphosphate + 1-(5-Phosphoribosyl)-ATP  (cytosol)
   Genes: WP_079547414.1

9. Phosphoribosyl-ATP pyrophosphatase (PRATPP), EC 3.6.1.31
   H2O + 1-(5-Phosphoribosyl)-ATP -> H+ + Diphosphate + 1-(5-Phosphoribosyl)-AMP  (cytosol)
   Genes: WP_079547420.1

Genes: WP_079547414.1, WP_079547415.1, WP_079546220.1, WP_079546040.1, WP_079547419.1, WP_079547417.1, WP_079547416.1, WP_079547420.1, WP_079547418.1, WP_079546711.1